EcanceriGB1 (maureencarey/paradigm), a genome-scale metabolic model of an organism or community that the file does not name: subsystems with one or two reactions
The model file names no subsystems; reactions are grouped by the subsystem or pathway that their identifiers have in BiGG, VMH, KEGG or MetaCyc, so a group may be only a fragment of its pathway.

Biomass and maintenance functions
1. Nucleoside-triphosphatase (ATP) (NTP1), EC 3.6.4.11, 3.6.3.27, 3.6.4.2, 3.6.3.15, 3.6.4.4, 3.6.3.12, 3.6.3.20, 3.6.4.9, 3.6.3.25, 3.6.3.28, 3.6.3.22, 3.6.3.5, 3.6.3.37, 3.6.3.50, 3.6.3.51, 3.6.3.6, 3.6.3.7, 3.6.4.12, 3.6.3.46, 3.6.4.3, 3.6.4.6, 3.6.3.1, 3.6.3.9, 3.6.3.19, 3.6.3.39, 3.6.3.54, 3.6.4.10, 3.6.1.3, 3.6.4.8, 3.6.3.38, 3.6.3.26, 3.6.3.3, 3.6.3.2, 3.6.3.23, 3.6.3.21, 3.6.3.29, 3.6.3.42, 3.6.3.17, 3.6.3.40, 3.6.3.32, 3.6.3.43, 3.6.3.47, 3.6.3.30, 3.6.3.31, 3.6.3.44, 3.6.3.4, 3.6.1.8, 3.6.3.48, 3.6.3.53, 3.6.4.1, 3.6.3.8, 3.6.4.5, 3.6.3.18, 3.6.3.24, 3.6.1.5, 3.6.3.36, 3.6.3.14, 3.6.3.34, 3.6.3.41, 3.6.3.35, 3.6.4.7, 3.6.3.33, 3.6.3.52, 3.6.4.13, 3.6.3.10, 3.6.3.11, 3.6.3.16, 3.6.1.15, 3.6.3.49
   ATP + H2O => ADP + H+ + Phosphate  (cytosol)
   Genes: ECANGB1_2247-t39_1-p1 or ECANGB1_757-t39_1-p1 or ECANGB1_958-t39_1-p1
2. ATP maintenance requirement (ATPM), EC 3.6.4.11, 3.6.3.27, 3.6.4.2, 3.6.3.15, 3.6.4.4, 3.6.3.12, 3.6.3.20, 3.6.4.9, 3.6.3.25, 3.6.3.28, 3.6.3.22, 3.6.3.5, 3.6.3.37, 3.6.3.50, 3.6.3.51, 3.6.3.6, 3.6.3.7, 3.6.4.12, 3.6.3.46, 3.6.4.3, 3.6.4.6, 3.6.3.1, 3.6.3.9, 3.6.3.19, 3.6.3.39, 3.6.3.54, 3.6.4.10, 3.6.1.3, 3.6.4.8, 3.6.3.38, 3.6.3.26, 3.6.3.3, 3.6.3.2, 3.6.3.23, 3.6.3.21, 3.6.3.29, 3.6.3.42, 3.6.3.17, 3.6.3.40, 3.6.3.32, 3.6.3.43, 3.6.3.47, 3.6.3.30, 3.6.3.31, 3.6.3.44, 3.6.3.4, 3.6.1.8, 3.6.3.48, 3.6.3.53, 3.6.4.1, 3.6.3.8, 3.6.4.5, 3.6.3.18, 3.6.3.24, 3.6.1.5, 3.6.3.36, 3.6.3.14, 3.6.3.34, 3.6.3.41, 3.6.3.35, 3.6.4.7, 3.6.3.33, 3.6.3.52, 3.6.4.13, 3.6.3.10, 3.6.3.11, 3.6.3.16, 3.6.1.15, 3.6.3.49
   ATP + H2O => ADP + H+ + Phosphate  (cytosol)

Folate Metabolism
1. Tetrahydrofolate aminomethyltransferase (THFAT), EC 2.1.2.10
   H2O + 5,10-Methenyltetrahydrofolate => 5-Formyltetrahydrofolate + H+  (cytosol)
   Genes: ECANGB1_1839-t39_1-p1
2. 5 10 methylenetetrahydrofolatereductase  NADPH (MTHFR3), EC 1.5.1.20
   2 H+ + 5,10-Methylenetetrahydrofolate + NADPH => 5-Methyltetrahydrofolate + NADP+  (cytosol)
   Genes: ECANGB1_530-t39_1-p1

Glutamate metabolism
1. Chitin synthase (CHTNS)
   UDP-N-acetyl-D-galactosamine => Chitin monomer + H+ + UDP  (cytosol)
   Genes: ECANGB1_1954-t39_1-p1
2. Glutamate synthase (NADPH) (GLUSy), EC 1.4.1.13
   2-Oxoglutarate + L-Glutamine + H+ + NADPH => 2 L-Glutamate + NADP+  (cytosol)

Transport, Peroxisomal
1. H2O transport  peroxisomal (H2Otp)
   H2O [cytosol] => H2O [compartment x]
   Genes: ECANGB1_2176-t39_1-p1

iron metabolism
1. Iron transporter (FEex)
   Iron [extracellular space] => Iron [periplasm]
   Genes: ECANGB1_1800-t39_1-p1

Glycerolipid Synthesis
1. DASYN HP (DASYN_HP), EC 2.7.7.41
   CTP + H+ + Phosphatidic acid Hp specific => CDP-Diacylglycerol Hp specific + Diphosphate  (cytosol)
   Genes: ECANGB1_306-t39_1-p1

ATP-driven transport
1. L-arginine transport via ABC system (ARGabc), EC 3.6.3.21
   L-Arginine [extracellular space] + ATP [cytosol] + H2O [cytosol] => ADP [cytosol] + L-Arginine [cytosol] + H+ [cytosol] + Phosphate [cytosol]
   Genes: ECANGB1_2072-t39_1-p1
2. L-lysine transport via ABC system (LYSabc), EC 3.6.3.21
   ATP [cytosol] + H2O [cytosol] + L-Lysine [extracellular space] => ADP [cytosol] + H+ [cytosol] + L-Lysine [cytosol] + Phosphate [cytosol]

Transport, chloroplast
1. H2O transport, chloroplast (H2Oth)
   H2O [cytosol] => H2O [chloroplast]
   Genes: ECANGB1_2176-t39_1-p1
2. Thiosulfate porter, chloroplast (TSULth), EC 3.6.3.25
   ATP [cytosol] + H2O [cytosol] + Thiosulfate [cytosol] => ADP [cytosol] + H+ [cytosol] + Phosphate [cytosol] + Thiosulfate [chloroplast]
   Genes: ECANGB1_2072-t39_1-p1

Nitrogen metabolism
1. Nitrate reductase (NADH) (NITR), EC 1.7.1.1, 1.7.1.2
   H+ + NADH + Nitrate => H2O + NAD+ + Nitrite  (cytosol)
   Genes: ECANGB1_147-t39_1-p1

Lipids
1. 3 hydroxyacyl CoA dehydrogenase  acetoacetyl CoA (HACD1_1), EC 1.1.1.35
   Acetoacetyl-CoA + H+ + NADH => S 3 Hydroxybutyryl CoA + NAD+  (cytosol)
   Genes: ECANGB1_49-t39_1-p1
2. Phosphatidate cytidylyltransferase (PHCYT_BS)
   0.01 1 2 diacyl sn glycerol 3 phosphate + CTP + H+ => 0.01 CDPdiacylglycerol B subtilis + Diphosphate  (cytosol)
   Genes: ECANGB1_306-t39_1-p1

Purine and Pyrimidine Biosynthesis
1. CTP synthase (glutamine) (CTPS2), EC 6.3.4.2
   ATP + L-Glutamine + H2O + UTP => ADP + CTP + L-Glutamate + 2 H+ + Phosphate  (cytosol)
   Genes: ECANGB1_1428-t39_1-p1
2. YUMP synthetase (YUMPS)
   Alpha-D-Ribose 5-phosphate + Uracil => H2O + Pseudouridine 5 phosphate C9H11N2O9P  (cytosol)
   Genes: ECANGB1_1109-t39_1-p1 or ECANGB1_2131-t39_1-p1 or ECANGB1_2478-t39_1-p1

ROS Detoxification
1. Superoxide dismutase (SPODM), EC 1.15.1.1
   2 H+ + 2 Superoxide anion => Hydrogen peroxide + O2  (cytosol)
   Genes: ECANGB1_1221-t39_1-p1

Cofactor and Prosthetic Group Metabolism
1. Hydrogen peroxide reductase (thioredoxin) (THIORDXi), EC 1.11.1.16
   Hydrogen peroxide + Reduced thioredoxin => 2 H2O + Oxidized thioredoxin  (cytosol)
   Genes: ECANGB1_1300-t39_1-p1 or ECANGB1_2784-t39_1-p1

Transport, Mitochondrial
1. H2O transport  mitochondrial (H2Otm)
   H2O [cytosol] => H2O [mitochondrion]
   Genes: ECANGB1_2176-t39_1-p1 (can also be spontaneous)

Nucleotides
1. Sulfate adenylyltransferase (SADT), EC 2.7.7.4
   ATP + H+ + Sulfate => Adenosine 5'-phosphosulfate + Diphosphate  (cytosol)
   Genes: ECANGB1_1672-t39_1-p1
2. Nucleoside-diphosphate kinase (ATP dIDP) (NDPK10), EC 2.7.4.6
   ATP + DIDP; 2'-deoxyinosine-5'-diphosphate(3-) => ADP + DITP(4-)  (cytosol)
   Genes: ECANGB1_1656-t39_1-p1

Membrane Metabolism
1. PPDIMAS
   2 H+ + Phenolphtiocerol + 2 Tetra-methyl octacosanoate => 2 H2O + Phenol phthiocerol dimycocerosate (Mtb)  (cytosol)
   Genes: ECANGB1_2528-t39_1-p1
2. PDIMAS
   2 H+ + Phthiocerol A + 2 Tetra-methyl octacosanoate => 2 H2O + Phthiocerol dimycocerosate A (Mtb)  (cytosol)
   Genes: ECANGB1_2528-t39_1-p1

Transport, mitochondria
1. Thiosulfate porter, mitochondria (TSULtm), EC 3.6.3.25
   ATP [cytosol] + H2O [cytosol] + Thiosulfate [cytosol] => ADP [cytosol] + H+ [cytosol] + Phosphate [cytosol] + Thiosulfate [mitochondrion]
   Genes: ECANGB1_2072-t39_1-p1

Amino sugar and nucleotide sugar metabolism
1. L-glutamine:D-fructose-6-phosphate isomerase (deaminating) (GF6PTA_1), EC 2.6.1.16
   Beta-D-Fructose 6-phosphate + L-Glutamine => D-Glucosamine 6-phosphate + L-Glutamate  (cytosol)
   Genes: ECANGB1_453-t39_1-p1

Phosphate and sulfur
1. Sulfite reductase  NADPH2 (SULR_1), EC 1.8.1.2
   3 H2O + Hydrogen sulfide + 3 NADP+ => 4 H+ + 3 NADPH + Sulfite  (cytosol)
   Genes: ECANGB1_2365-t39_1-p1

Methylglyoxal Metabolism
1. Hydroxyacylglutathione hydrolase (GLYOX), EC 3.1.2.6
   H2O + (R)-S-Lactoylglutathione => Reduced glutathione + H+ + D-Lactate  (cytosol)
   Genes: ECANGB1_1347-t39_1-p1

Aminosugars metabolism
1. N acetylglucosamine 6 phosphate synthase (ACGAM6PS), EC 2.3.1.4
   Acetyl-CoA + D-Glucosamine 6-phosphate => N-Acetyl-D-glucosamine 6-phosphate + CoA + H+  (cytosol)
   Genes: ECANGB1_1853-t39_1-p1

Sterol Metabolism
1. C 22 sterol desaturase  NAD (C22STDSx)
   Ergosta 5 7 24 28 trienol + H+ + NADH + O2 => Ergosta 5 7 22 24 28 tetraen 3beta ol + 2 H2O + NAD+  (cytosol)
   Genes: ECANGB1_147-t39_1-p1
2. Cytochrome P450 lanosterol 14 alpha demethylase  NAD (LNS14DMx)
   2 H+ + Lanosterol + 3 NADH + 3 O2 => 4 4 dimethylcholesta 8 14 24 trienol + Formate + 4 H2O + 3 NAD+  (cytosol)
   Genes: ECANGB1_147-t39_1-p1

Fructose and mannose metabolism
1. Mannose 1 phosphate guanylyltransferase (MAN1PT), EC 2.7.7.13
   GTP + H+ + D-Mannose 1-phosphate => GDP-D-mannose + Diphosphate  (cytosol)
   Genes: ECANGB1_1659-t39_1-p1
2. Glycolysis / Glyconeogenesis EC:2.7.1.1 (r0361)
   DATP + D-Mannose => DADP + H+ + D-Mannose 6-phosphate  (cytosol)

Purine metabolism
1. Nucleoside diphosphate kinase  ATPIDP (NDPK9), EC 2.7.4.6
   ATP + IDP => ADP + ITP  (cytosol)
   Genes: ECANGB1_1656-t39_1-p1

Polyprenyl Metabolism
1. Undecaprenyl-diphosphate synthase (UDPDPS)
   All trans Decaprenyl diphosphate + Isopentenyl diphosphate => Diphosphate + Undecaprenyl diphosphate  (cytosol)
   Genes: ECANGB1_1504-t39_1-p1

Quinone Biosynthesis
1. HBZOPT6
   4-Hydroxybenzoate + All-trans-Octaprenyl diphosphate (5 repeating units) => 3 Hexaprenyl 4 hydroxybenzoate + Diphosphate  (cytosol)
   Genes: ECANGB1_1504-t39_1-p1

Nitrite metabolism
1. NTRARz
   Nitrate + Reduced thioredoxin => H2O + Nitrite + Oxidized thioredoxin  (cytosol)
   Genes: ECANGB1_1300-t39_1-p1

Nucleotide Metabolism
1. 5-Methylcytosine aminohydrolase (MCSNAH), EC 3.5.4.1
   5-Methylcytosine + H2O + H+ => Ammonium + Thymine  (cytosol)
   Genes: ECANGB1_1593-t39_1-p1
2. CTP synthase  NH3 (CTPS1), EC 6.3.4.2
   ATP + Ammonium + UTP => ADP + CTP + 2 H+ + Phosphate  (cytosol)
   Genes: ECANGB1_1428-t39_1-p1

Starch and sucrose metabolism
1. Glucosylglycerol-phosphate synthase (GGPS), EC 2.4.1.213
   ADPglucose + Glycerol 3-phosphate => ADP + 2-(beta-D-Glucosyl)-sn-glycerol 3-phosphate + H+  (cytosol)
   Genes: ECANGB1_1735-t39_1-p1

Arginine and proline metabolism
1. Aminopeptidase (pro-gly) (AMPTASEPG)
   H2O + L-Prolinylglycine => Glycine + L-Proline  (cytosol)
   Genes: ECANGB1_1410-t39_1-p1
2. Ornithine cyclodeaminase (ORNCD), EC 4.3.1.12
   Ornithine => Ammonium + L-Proline  (cytosol)

Anaplerotic Reactions
1. Inorganic diphosphatase (PPA), EC 3.6.1.1
   H2O + Diphosphate => H+ + 2 Phosphate  (cytosol)
   Genes: ECANGB1_599-t39_1-p1
2. Malate synthase (MALS), EC 2.3.3.9
   Acetyl-CoA + Glyoxylate + H2O => CoA + H+ + L-Malate  (cytosol)

Fatty Acid Degradation
1. Fatty acid  CoA ligase  tetradecanoate (FACOAL140)
   ATP + CoA + Tetradecanoate (n-C14:0) => AMP + Diphosphate + Tetradecanoyl-CoA (n-C14:0CoA)  (cytosol)
   Genes: ECANGB1_2528-t39_1-p1

Thiamin Biosynthesis
1. THZSN
   L-Cysteine + 1-deoxy-D-xylulose + L-Tyrosine => 4-Hydroxy-benzyl alcohol + 4-Methyl-5-(2-hydroxyethyl)-thiazole + CO2 + H2O + H+ + Ammonium + Pyruvate  (cytosol)
   Genes: ECANGB1_633-t39_1-p1

Transport, flagella
1. H2O periplasm transport (H2Otf)
   H2O [cytosol] => H2O [compartment f]
   Genes: ECANGB1_2176-t39_1-p1

N-Glycan biosynthesis
1. Dolichyl-phosphate beta-D-mannosyltransferase (DOLPMT)
   Dolichol phosphate C15H27O4P + GDP-D-mannose => Dolichyl phosphate D mannose + GDP  (cytosol)
   Genes: ECANGB1_896-t39_1-p1

Alternate Carbon, Butanediol Metabolism
1. Acetoin dehydrogenase (ACTD2)
   R Acetoin + CoA + NAD+ => Acetaldehyde + Acetyl-CoA + H+ + NADH  (cytosol)
   Genes: ECANGB1_1679-t39_1-p1

Pyruvate metabolism;Glyoxylate metabolism
1. (FeFe)-hydrogenase, cytoplasm (HYDA), EC 1.12.7.2, 1.12.99.-
   2 Reduced ferredoxin => 2 Oxidized ferredoxin + Hydrogen + 2 H+  (cytosol)

Valine, leucine and isoleucine degradation
1. 3 hydroxyacyl CoA dehydrogenase  2 Methylacetoacetyl CoA (HACD9), EC 1.1.1.178, 1.1.1.35
   (S)-3-Hydroxy-2-methylbutyryl-CoA + NAD+ => 2-Methyl-3-acetoacetyl-CoA + H+ + NADH  (cytosol)

Energy Metabolism
1. ATP synthase (10 protons for three ATP) (ATPS10_3)
   3 ADP [cytosol] + 10 H+ [extracellular space] + 3 Phosphate [cytosol] => 3 ATP [cytosol] + 3 H2O [cytosol] + 7 H+ [cytosol]
2. Ferredoxin NADPH linked hydrogenase (HYDFDN2r)
   Ferredoxin (oxidized form 4:2) + 2 Hydrogen + NADP+ => Ferredoxin (reduced form 4:2) + 3 H+ + NADPH  (cytosol)

Fatty acid synthesis
1. Butyrate Coenzyme A Ligase (HMR_0180)
   ATP + CoA + Decanoate (n-C10:0) => AMP + Decanoyl-CoA (n-C10:0CoA) + Diphosphate  (cytosol)

ORN transport
1. Ornithine transport via ABC system (ORNabc), EC 3.6.3.21
   ATP [cytosol] + H2O [cytosol] + Ornithine [extracellular space] => ADP [cytosol] + H+ [cytosol] + Ornithine [cytosol] + Phosphate [cytosol]

Amino acids and related molecules
1. Gamma glutamyltransferase (GGTAe2), EC 3.4.19.13
   Reduced glutathione + H2O => Cys Gly + L-Glutamate  (extracellular space)

Channel-type facilitator
1. Potassium transport out via proton antiport (Kt3r)
   H+ [extracellular space] + Potassium [cytosol] => H+ [cytosol] + Potassium [extracellular space]

Selenoamino acid metabolism
1. Selenite:ferredoxin oxidoreductase, cytosol (SELTORc), EC 1.8.7.1
   6 Reduced ferredoxin + Selenite => 6 Oxidized ferredoxin + 3 H2O + 6 H+ + Selenide  (cytosol)

Redox Metabolism
1. CYTBD2
   2 H+ [cytosol] + Menaquinol 8 [cytosol] + 0.5 O2 [cytosol] => H2O [cytosol] + 2 H+ [extracellular space] + Menaquinone 8 [cytosol]

Phosphoglycerolipid metabolism
1. CDP-diacylglycerol synthase (18:1(9Z)/16:0) (CDPDAGS_OLE_PALM)
   CTP + H+ + 1-(9Z)-octadecenoyl,2-hexadecanoyl-sn-glycerol 3-phosphate => CDP-1-(11Z)-octadecenoyl,2-hexadecanoyl-sn-glycerol + Diphosphate  (cytosol)

Butanoate metabolism
1. HCO3 equilibration reaction (HCO3E), EC 4.2.1.1
   CO2 + H2O => H+ + Bicarbonate  (cytosol)

Citric Acid Cycle
1. Malate dehydrogenase (MDH), EC 1.1.1.37, 1.1.1.299
   L-Malate + NAD+ <=> H+ + NADH + Oxaloacetate  (cytosol)

Photorespiration/Glyoxylate Degredation
1. Gylcine dehydrogenase (deamidating) (GLYDHDA)
   Glycine + H2O + NAD+ => Glyoxylate + H+ + NADH + Ammonium  (cytosol)

Secondary transporters
1. Major Facilitator(MFS) TCDB:2.A.1.14.6 (r2136)
   Sodium [extracellular space] + Phosphate [extracellular space] => Sodium [cytosol] + Phosphate [cytosol]
2. HMR 3951 (HMR_3951)
   Sodium [cytosol] + Sulfite [cytosol] => Sodium [extracellular space] + Sulfite [extracellular space]

Mannan Metabolism
1. Hydrolysis of glucomannan (GLCMAN6)
   Glucomannan (n=6 repeat units, glc beta-1,4 man) + 5 H2O => 2 D-Glucose + 4 D-Mannose  (cytosol)

Calvin cycle/Pentose phosphate pathway
1. Phosphoribulokinase (PRUK), EC 2.7.1.19
   ATP + D-Ribulose 5-phosphate => ADP + H+ + D-Ribulose 1,5-bisphosphate  (cytosol)

TCA cycle
1. Pyruvate carboxylase (PC), EC 6.4.1.1
   ATP + Bicarbonate + Pyruvate => ADP + H+ + Oxaloacetate + Phosphate  (cytosol)

Histidine metabolism
1. Phosphoribosylpyrophosphate synthetase (PRPPS), EC 2.7.6.1
   ATP + Alpha-D-Ribose 5-phosphate => AMP + H+ + 5-Phospho-alpha-D-ribose 1-diphosphate  (cytosol)

Vitamin B6 metabolism
1. Pyridoxamine:oxygen oxidoreductase (deaminating) (PYDXO_1), EC 1.4.3.5
   H2O + O2 + Pyridoxamine => Hydrogen peroxide + Ammonium + Pyridoxal  (cytosol)

Inorganic Ion Transport and Metabolism
1. FMNH2-dependent monooxygenase (methanesulfonate) (FDMO2), EC 1.14.14.34, 1.14.14.5
   Reduced FMN + Methanesulfonate + O2 => Formaldehyde + FMN + H2O + H+ + Sulfite  (cytosol)

Sulfur metabolism
1. Metanesulfonate reductase  NADPH2 (MSULR), EC 1.8.2.2
   Methanethiol + 3 H2O + 3 NADP+ => 4 H+ + Methanesulfonate + 3 NADPH  (cytosol)
2. Sulfite oxidase (SULO), EC 1.8.3.1
   H2O + O2 + Sulfite => Hydrogen peroxide + H+ + Sulfate  (cytosol)

Pyridoxine Metabolism
1. Pyridoxal oxidase (PYDXO), EC 1.4.3.5
   2 H2O + Ammonium + 0.5 O2 + Pyridoxal => 2 Hydrogen peroxide + Pyridoxamine  (cytosol)

Glyoxylate Metabolism
1. Glycolate dehydrogenase (NADP) (GLYCLTDy), EC 1.1.1.79
   Glyoxylate + H+ + NADPH => Glycolate + NADP+  (cytosol)